Generated by homology with MetaCyc database (JunGeng/Microbiota-D3): sucrose degradation II (sucrose synthase)
Organism: an organism or community that the file does not name
3 reactions and 4 genes.

1. fructokinase;ATP:D-fructose 6-phosphotransferase;manno(fructo)kinase (FRUCTOKINASE-RXN), EC 2.7.1.4
   ATP + beta-D-fructofuranose → ADP + beta-D-fructofuranose 6-phosphate + H+  (system)
   Genes: WP_012741183.1 or WP_012742272.1
   Rhea 16126; KEGG R00760

2. phosphohexose isomerase;phosphoglucose isomerase;glucose-6-phosphate isomerase;Glucose-6-phosphate isomerase;glucose 6-phosphate isomerase (PGLUCISOM-RXN), EC 5.3.1.9
   D-glucose-6-phosphate ⇌ beta-D-fructofuranose 6-phosphate  (system)
   Genes: WP_041253778.1
   Rhea 11819; KEGG R00771

3. phosphoglucomutase;alpha-phosphoglucomutase (PHOSPHOGLUCMUT-RXN), EC 5.4.2.2
   alpha-D-glucopyranose 1-phosphate ⇌ D-glucose-6-phosphate  (system)
   Genes: WP_012743433.1
   Rhea 23539; KEGG R00959

Genes: WP_012741183.1, WP_012742272.1, WP_012743433.1, WP_041253778.1